Sulfur cycle - Thermococcus indicus
KEGG pathway tic01320
Organism: Thermococcus indicus (Prokaryotes > Archaea > Methanobacteriota > Thermococcus)
Projected from a reference pathway through KEGG orthologs, so not all of it need apply to this organism.
Class: Pathway map

[Assimilatory sulfate reduction, sulfate => H2S (module M00176, partly present)]
(1) Sulfate => Adenylyl sulfate. ATP + Sulfate <=> Diphosphate + Adenylyl sulfate (R00529, EC 2.7.7.4). Catalysed by sulfate adenylyltransferase: sat (FH039_01750).
(2) Adenylyl sulfate => 3'-Phosphoadenylyl sulfate. ATP + Adenylyl sulfate <=> ADP + 3'-Phosphoadenylyl sulfate (R00509, EC 2.7.1.25). Catalysed by adenylylsulfate kinase: cysC (FH039_01775).
(3) 3'-Phosphoadenylyl sulfate => Sulfite. Thioredoxin + 3'-Phosphoadenylyl sulfate <=> Thioredoxin disulfide + Sulfite + Adenosine 3',5'-bisphosphate (R02021, EC 1.8.4.8). Catalysed by phosphoadenosine phosphosulfate reductase: FH039_08355.
(4) Sulfite => Hydrogen sulfide. Reaction R00858 or R00859. No gene is listed for this step.

[Further reactions]
* Links Hydrogen sulfide and Sulfur. Hydrogen sulfide + NAD+ <=> Sulfur + NADH + H+ (R10419, EC 1.8.1.18). Catalysed by CoA-dependent NAD(P)H sulfur oxidoreductase: cdr (FH039_03805).
* Links Hydrogen sulfide and Sulfur. Hydrogen sulfide + NADP+ <=> Sulfur + NADPH + H+ (R10438, EC 1.8.1.18). Catalysed by CoA-dependent NAD(P)H sulfur oxidoreductase: cdr.

[Modules complete in this genome]
* Sulfur reduction, sulfur => sulfide (M00986)
